One subsystem of Faecalibacterium_cf (ChildrenGutMicrobialGEMs), a genome-scale metabolic model of an organism that the file does not name: 10 reactions.

1. L-Citrulline:L-aspartate ligase (AMP-forming), EC 6.3.4.5
   ATP + L-Aspartate + Citrulline ⇌ PPi + L-Argininosuccinate + AMP  (cytosol)

2. N-(L-Argininosuccinate) arginie-lyase, EC 4.3.2.1
   L-Argininosuccinate ⇌ Fumarate + L-Arginine  (cytosol)

3. L-Aspartate:ammonia ligase (AMP-forming), EC 6.3.1.1
   ATP + L-Aspartate + NH3 → PPi + AMP + L-Asparagine  (cytosol)

4. L-Aspartate ammonia-lyase, EC 3.5.1.38
   L-Aspartate → Fumarate + NH3  (cytosol)
   Genes: unknown gene

5. L-Glutamate:ammonia ligase (ADP-forming), EC 6.3.1.2
   ATP + L-Glutamate + NH3 → H+ + ADP + Phosphate + L-Glutamine  (cytosol)

6. L-Glutamine:D-fructose-6-phosphate aminotransferase (hexose, EC 2.6.1.16
   D-fructose-6-phosphate + L-Glutamine ⇌ L-Glutamate + D-Glucosamine phosphate  (cytosol)

7. L-Aspartate:2-oxoglutarate aminotransferase, EC 2.6.1.1
   L-Aspartate + 2-Oxoglutarate ⇌ L-Glutamate + Oxaloacetate  (cytosol)

8. L-Glutamate:NADP+ oxidoreductase (transaminating), EC 1.4.1.13
   NADP + 2 L-Glutamate ⇌ H+ + NADPH + L-Glutamine + 2-Oxoglutarate  (cytosol)

9. L-Glutamate:NADP+ oxidoreductase (deaminating), EC 1.4.1.3
   H2O + NADP + L-Glutamate ⇌ H+ + NADPH + NH3 + 2-Oxoglutarate  (cytosol)

10. L-aspartate:L-glutamine amido-ligase (AMP-forming), EC 6.3.5.4
   ATP + H2O + L-Aspartate + L-Glutamine → PPi + L-Glutamate + AMP + L-Asparagine  (cytosol)

Subsystem: Alanine, aspartate and glutamate metabolism